alpha-Linolenic acid metabolism - Acinetobacter baumannii ACICU
KEGG pathway abc00592
Organism: Acinetobacter baumannii ACICU (Prokaryotes > Bacteria > other Gammaproteobacteria > Acinetobacter)
Genes are placed on KEGG's reference pathway by orthology. The organism may not use every step.
Class: Metabolism > Lipid metabolism

[Reactions]
3-Oxo-OPC8-CoA => OPC6-CoA. OPC6-CoA + Acetyl-CoA <=> CoA + 3-Oxo-OPC8-CoA (R07891, EC 2.3.1.16). Catalysed by acetyl-CoA acyltransferase: ACICU_00321.
3-Oxo-OPC6-CoA => OPC4-CoA. OPC4-CoA + Acetyl-CoA <=> CoA + 3-Oxo-OPC6-CoA (R07895, EC 2.3.1.16). Catalysed by acetyl-CoA acyltransferase: ACICU_00321.
3-Oxo-OPC4-CoA => (+)-7-Isojasmonic acid CoA. (+)-7-Isojasmonic acid CoA + Acetyl-CoA <=> CoA + 3-Oxo-OPC4-CoA (R07899, EC 2.3.1.16). Catalysed by acetyl-CoA acyltransferase: ACICU_00321.
Phosphatidylcholine => (9Z,12Z,15Z)-Octadecatrienoic acid. Phosphatidylcholine + H2O <=> 1-Acyl-sn-glycero-3-phosphocholine + (9Z,12Z,15Z)-Octadecatrienoic acid (R07859, EC 3.1.1.4). Catalysed by phospholipase A1/A2: ACICU_02030.
Phosphatidylcholine => (9Z,12Z,15Z)-Octadecatrienoic acid. Phosphatidylcholine + H2O <=> 2-Acyl-sn-glycero-3-phosphocholine + (9Z,12Z,15Z)-Octadecatrienoic acid (R07860, EC 3.1.1.32). Catalysed by phospholipase A1/A2: ACICU_02030.
